# Cardiolipin Biosynthesis CL(i-15:0/18:2(9Z,11Z)/i-21:0/24:0) (SMP0703244)

Organism: Rattus norvegicus
Category: Metabolite Pathway / Metabolic
Propagated by homology from SMP0242461

## Summary
Cardiolipin (CL) is an important component of the inner mitochondrial membrane where it constitutes about 20% of the total lipid composition. It is essential for the optimal function of numerous enzymes that are involved in mitochondrial energy metabolism (Wikipedia). Cardiolipin biosynthesis occurs mainly in the mitochondria, but there also exists an alternative synthesis route for CDP-diacylglycerol that takes place in the endoplasmic reticulum. This second route may supplement this pathway. All membrane-localized enzymes are coloured dark green in the image. First, dihydroxyacetone phosphate (or glycerone phosphate) from glycolysis is used by the cytosolic enzyme glycerol-3-phosphate dehydrogenase [NAD(+)] to synthesize sn-glycerol 3-phosphate. Second, the mitochondrial outer membrane enzyme glycerol-3-phosphate acyltransferase esterifies an acyl-group to the sn-1 position of sn-glycerol 3-phosphate to form 1-acyl-sn-glycerol 3-phosphate (lysophosphatidic acid or LPA). Third, the enzyme 1-acyl-sn-glycerol-3-phosphate acyltransferase converts LPA into phosphatidic acid (PA or 1,2-diacyl-sn-glycerol 3-phosphate) by esterifying an acyl-group to the sn-2 position of the glycerol backbone. PA is then transferred to the inner mitochondrial membrane to continue cardiolipin synthesis. Fourth, magnesium-dependent phosphatidate cytidylyltransferase catalyzes the conversion of PA into CDP-diacylglycerol. Fifth, CDP-diacylglycerol--glycerol-3-phosphate 3-phosphatidyltransferase synthesizes phosphatidylglycerophosphate (PGP). Sixth, phosphatidylglycerophosphatase and protein-tyrosine phosphatase dephosphorylates PGP to form phosphatidylglycerol (PG). Last, cardiolipin synthase catalyzes the synthesis of cardiolipin by transferring a phosphatidyl group from a second CDP-diacylglycerol to PG. It requires a divalent metal cation cofactor.

## References
PMID 15057822, PMID 22673903, PMID 15489334, PMID 15632090